iPfu, Genome-scale metabolic model of Pyrococcus furiosus Strain DSM 3638 (zhanglab/GEM-iPfu): "Glycine and Serine Metabolism"
Organism: an organism or community that the file does not name
5 reactions and 5 genes.

1. Glycine-serine hydroxymethyltransferase (GlyA), EC 2.1.2.1
   H2O + L-Glycine (Gly-L) + 5,10-Methylenetetrahydrofolate (MLTHF) <=> L-Serine (Ser-L) + 5,6,7,8-Tetrahydrofolate (THF)  (cytosol)
   Genes: PF1778
   Evidence: PMID 27857065

2. L-Serine:tRNA(Ser) ligase (AMP-forming), EC 6.1.1.11
   ATP + L-Serine (Ser-L) + tRNA(Ser) <=> Diphosphate + AMP + L-Seryl-tRNA(Ser)  (cytosol)
   Genes: PF1204

3. Serine kinase (SerK), EC 2.7.1.226
   Phosphate + L-Serine (Ser-L) => H2O + O-Phospho-L-serine (Pser)  (cytosol)
   Genes: PF0380
   Evidence: PMID 27857065

4. Phosphoglycerate dehydrogenase (SerA), EC 1.1.1.95, 1.1.1.399
   NAD + 3-Phospho-D-glycerate (3PG) => NADH + Proton (H+) + 3-Phosphohydroxypyruvate (3PHP)  (cytosol)
   Genes: PF1394
   Evidence: PMID 27857065
   Note: "Forms a loop that can incorporate extra carbon into glycolysis linked to R01221 and R00024, constrained to the biosynthetic direction"

5. glycine:tRNA(Gly) ligase (AMP-forming), EC 6.1.1.14
   ATP + L-Glycine (Gly-L) + tRNA(Gly) <=> Diphosphate + AMP + Glycyl-tRNA(Gly)  (cytosol)
   Genes: PF1627

Genes: PF1778, PF1394, PF1627, PF1204, PF0380